Base excision repair - Cedecea neteri ND14a
KEGG pathway cen03410
Organism: Cedecea neteri ND14a (Prokaryotes > Bacteria > Enterobacteria > Cedecea)
Genes are placed on KEGG's reference pathway by orthology. The organism may not use every step.
Class: Genetic Information Processing > Replication and repair

Base excision repair (BER) is the predominant DNA damage repair pathway for the processing of small base lesions, derived from oxidation and alkylation damages. BER is normally defined as DNA repair initiated by lesion-specific DNA glycosylases and completed by either of the two sub-pathways: short-patch BER where only one nucleotide is replaced and long-patch BER where 2-13 nucleotides are replaced. Each sub-pathway of BER relies on the formation of protein complexes that assemble at the site of the DNA lesion and facilitate repair in a coordinated fashion. This process of complex formation appears to provide an increase in specificity and efficiency to the BER pathway, thereby facilitating the maintenance of genome integrity by preventing the accumulation of highly toxic repair intermediates.

Genes
- LH86_14235: endonuclease III [K10773; EC 3.2.2.-, 4.2.99.18]
- LH86_00265: uracil-DNA glycosylase [K03648; EC 3.2.2.27]
- LH86_01955: adenine glycosylase [K03575; EC 3.2.2.31]
- LH86_05500: formamidopyrimidine-DNA glycosylase [K10563; EC 3.2.2.23, 4.2.99.18]
- LH86_11090: endonuclease VIII [K05522; EC 3.2.2.-, 4.2.99.18]
- LH86_19385: 3-methyladenine DNA glycosylase [K01247; EC 3.2.2.21]
- LH86_04805: DNA-3-methyladenine glycosidase [K01246; EC 3.2.2.20]
- LH86_08335: formamidopyrimidine-DNA glycosylase [K03649; EC 3.2.2.28]
- LH86_13690: exodeoxyribonuclease III [K01142; EC 3.1.11.2]
- LH86_19830: endonuclease IV [K01151; EC 3.1.21.2]
- LH86_05330: DNA polymerase I [K02335; EC 2.7.7.7]
- LH86_01605: ssDNA exonuclease RecJ [K07462; EC 3.1.-.-]
- ligB (LH86_05435): NAD-dependent DNA ligase LigB [K01972; EC 6.5.1.2]
- ligA (LH86_20810): NAD-dependent DNA ligase LigA [K01972; EC 6.5.1.2]
